reduced_model_ZeLa_P4_Bio144 (LewisLabUCSD/iCHO3K): VALINE, LEUCINE, AND ISOLEUCINE METABOLISM
Organism: an organism or community that the file does not name
24 reactions and 37 genes.

reaction | equation | compartment | EC | gene rule | PMID
ECOAH9m: 2-Methylprop-2-enoyl-CoA (2-Methylbut-2-enoyl-CoA), mitochondrial | h2o + trans-2-methylbut-2-enoyl-coa ⇌ (s)-3-hydroxy-2-methylbutyryl-coa | mitochondrion | 4.2.1.17 | Echs1 or (Hadha and Hadhb) or Ehhadh | -
HACD9m: 3-hydroxyacyl-CoA dehydrogenase (2-Methylacetoacetyl-CoA), mitochondrial | NAD+ + (s)-3-hydroxy-2-methylbutyryl-coa ⇌ H+ + NADH + 2-methyl-3-acetoacetyl-coa | mitochondrion | 1.1.1.178, 1.1.1.35 | Hsd17b10 or Ehhadh or Hadh | -
ACACT10m: acetyl-CoA C-acetyltransferase, mitochondrial | CoA + 2-methyl-3-acetoacetyl-coa ⇌ acetyl-coa + propanoyl-coa | mitochondrion | 2.3.1.16, 2.3.1.9 | Acat1 | -
PPCOACm: Propionyl-CoA carboxylase, mitochondrial | atp c10h12n5o13p3 + bicarbonate + propanoyl-coa → H+ + adp c10h12n5o10p2 + phosphate + (s)-methylmalonyl-coa(5-) | mitochondrion | 6.4.1.3 | Pccb and Pcca | -
MMCDm: Methylmalonyl-CoA decarboxylase, mitochondrial | H+ + (s)-methylmalonyl-coa(5-) → co2 + propanoyl-coa | mitochondrion | 4.1.1.41, 4.1.1.9 | Mlycd | -
r0571: (S)-Methylmalonyl-CoA hydrolase | h2o + (s)-methylmalonyl-coa(5-) → CoA + H+ + methylmalonate | mitochondrion | 3.1.2.17 | Acsf3 or Acsf2 | -
r0643: (S)-Methylmalonate semialdehyde:NAD+ oxidoreductase, mitochondrial | h2o + NAD+ + 2-methyl-3-oxopropanoate ⇌ 2 H+ + NADH + methylmalonate | mitochondrion | 1.2.1.3 | Aldh7a1 or Aldh2 or LOC100757658 or Aldh9a1 or Aldh1b1 | -
ILEOX: L-Isoleucine oxidase | h2o + o2 + l-isoleucine → ammonium + hydrogen peroxide + (s)-3-methyl-2-oxopentanoate | cytosol | 1.4.3.2 | - | -
ILETA: isoleucine transaminase | 2-oxoglutarate + l-isoleucine ⇌ l-glutamate(1-) + (s)-3-methyl-2-oxopentanoate | cytosol | 2.6.1.42 | Bcat1 | -
LEUTA: leucine transaminase | 2-oxoglutarate + l-leucine ⇌ l-glutamate(1-) + 4-methyl-2-oxopentanoate | cytosol | 2.6.1.42, 2.6.1.6, 2.6.1.67 | Bcat1 | -
VALTA: valine transaminase | 2-oxoglutarate + l-valine ⇌ l-glutamate(1-) + 3-methyl-2-oxobutanoate | cytosol | 2.6.1.42, 2.6.1.6 | Bcat1 | -
OIVD1m: 2-oxoisovalerate dehydrogenase (acylating; 4-methyl-2-oxopentaoate), mitochondrial | CoA + NAD+ + 4-methyl-2-oxopentanoate → NADH + co2 + isovaleryl-coa | mitochondrion | 1.2.1, 1.2.1.25 | (LOC100759869 and Bckdhb and Bckdha and Dld) or (Bckdha and Bckdhb and LOC100759869 and LOC100774281) | -
ACOAD8m: acyl-CoA dehydrogenase (isovaleryl-CoA), mitochondrial | FAD + isovaleryl-coa → FADH2 + 3-methylbut-2-enoyl-coa | mitochondrion | 1.3.8.4, 1.3.8.7, 1.3.99.10 | Ivd | -
MCCCrm: methylcrotonoyl-CoA carboxylase, mitochondrial | atp c10h12n5o13p3 + bicarbonate + 3-methylbut-2-enoyl-coa → H+ + adp c10h12n5o10p2 + phosphate + 3-methylglutaconyl-coa | mitochondrion | 6.4.1.4 | Mccc1 and Mccc2 | -
MGCHrm: methylglutaconyl-CoA hydratase (reversible), mitochondrial | h2o + 3-methylglutaconyl-coa ⇌ hydroxymethylglutaryl coa c27h39n7o20p3s | mitochondrion | 4.2.1.18 | Auh | -
r0655: 3-Methylbutanoyl Coenzyme A: (Acceptor) 2, 3-Oxidoreductase Valine, Leucine And Isoleucine Degradation | ubiquinone-10 + isovaleryl-coa ⇌ ubiquinol-10 + 3-methylbut-2-enoyl-coa | mitochondrion | - | Acadm or Ivd | -
OIVD2m: 2-oxoisovalerate dehydrogenase (acylating; 3-methyl-2-oxobutanoate), mitochondrial | CoA + NAD+ + 3-methyl-2-oxobutanoate → NADH + co2 + isobutyryl-coa | mitochondrion | 1.2.1.25 | (LOC100759869 and Bckdhb and Bckdha and Dld) or (Bckdha and Bckdhb and LOC100759869 and LOC100774281) | -
r0560: 2-Methylpropanoyl Coenzyme A:Oxygen 2, 3-Oxidoreductase Valine, Leucine And Isoleucine Degradation | ubiquinone-10 + isobutyryl-coa → ubiquinol-10 + 2-methylprop-2-enoyl-coa | mitochondrion | - | Acads | -
ECOAH12m: 3-hydroxyacyl-CoA dehydratase (3-hydroxyisobutyryl-CoA) (mitochondria) | h2o + 2-methylprop-2-enoyl-coa ⇌ (s)-3-hydroxyisobutyryl-coa | mitochondrion | 4.2.1.17 | Echs1 or (Hadha and Hadhb) or Ehhadh | -
3HBCOAHLm: 3-hydroxyisobutyryl-CoA hydrolase, mitochondrial | h2o + (s)-3-hydroxyisobutyryl-coa → CoA + H+ + 3-hydroxy-2-methylpropanoate | mitochondrion | 3.1.2.4 | Hibch | -
HIBDm: 3-hydroxyisobutyrate dehydrogenase, mitochondrial | NAD+ + 3-hydroxy-2-methylpropanoate ⇌ H+ + NADH + 2-methyl-3-oxopropanoate | mitochondrion | 1.1.1.31 | Hibadh | -
MMTSADm: malonate-semialdehyde dehydrogenase (acetylating), mitochondrial | CoA + NAD+ + 2-methyl-3-oxopropanoate → H+ + NADH + (r)-methylmalonyl-coa(5-) | mitochondrion | 1.2.1.18 | Aldh6a1 | -
MMMm: methylmalonyl-CoA mutase | (r)-methylmalonyl-coa(5-) ⇌ succinyl-coa | mitochondrion | 5.4.99.2 | Mmut | -
OCOAT1m: 3-oxoacid CoA-transferase | succinyl-coa + acetoacetate ⇌ succinate + acetoacetyl-coa | mitochondrion | 2.8.3.5 | Oxct1 or LOC100771204 or LOC100772647 or LOC113833845 | -

Genes: Hibch, Acat1, Ivd, Echs1, Hadha, Hadhb, Ehhadh, Hsd17b10, Hadh, Hibadh, Bcat1, Mccc1, Mccc2, Auh, Mlycd, Mmut, Aldh6a1, Oxct1, LOC100771204, LOC100772647, LOC113833845, LOC100759869, Bckdhb, Bckdha, Dld, LOC100774281, Pccb, Pcca, Acads, Acsf3, Acsf2, Aldh7a1, Aldh2, LOC100757658, Aldh9a1, Aldh1b1, Acadm